Caffeine metabolism in Candida albicans
Subsystem of candida_albicans (mohammadmirhakkak/Candida-albicans-microbiome-interaction), a genome-scale metabolic model of Candida albicans. It holds 4 reactions and 5 genes.
The model file names no subsystems; reactions are grouped by the subsystem or pathway that their identifiers have in BiGG, VMH, KEGG or MetaCyc, so a group may be only a fragment of its pathway.

1. rxn07762
   NADPH + oxygen + caffeine <-> H2O + NADP(+) + formaldehyde + theophylline  (cytosol)

2. caffeine:oxygen oxidoreductase (N3-demethylating)
   NADPH + oxygen + caffeine -> H2O + NADP(+) + formaldehyde + paraxanthine  (cytosol)
   Genes: DIT2 [CAALFM_CR04630CA]

3. rxn07735
   H2O + paraxanthine -> 1,7-dimethylurate  (cytosol)
   Genes: (COQ6 [CAALFM_C103550CA] and CAALFM_C501290CA) or (DIT2 [CAALFM_CR04630CA] and DIT1 [CAALFM_CR04640WA])

4. R07981
   2 H2O + oxygen + 1,3,7-trimethylurate -> CO2 + H2O2 + 3,6,8-trimethylallantoin  (cytosol)
   Genes: CAALFM_C200180CA

Genes: COQ6, CAALFM_C501290CA, DIT2, DIT1, CAALFM_C200180CA